Cardiolipin Biosynthesis CL(i-12:0/i-18:0/23:0/24:0) (SMP0461724)

Organism: Homo sapiens
Category: Metabolite Pathway / Metabolic

Summary:
Cardiolipin (CL) is an important component of the inner mitochondrial membrane where it constitutes about 20% of the total lipid composition. It is essential for the optimal function of numerous enzymes that are involved in mitochondrial energy metabolism (Wikipedia). Cardiolipin biosynthesis occurs mainly in the mitochondria, but there also exists an alternative synthesis route for CDP-diacylglycerol that takes place in the endoplasmic reticulum. This second route may supplement this pathway. All membrane-localized enzymes are coloured dark green in the image. First, dihydroxyacetone phosphate (or glycerone phosphate) from glycolysis is used by the cytosolic enzyme glycerol-3-phosphate dehydrogenase [NAD(+)] to synthesize sn-glycerol 3-phosphate. Second, the mitochondrial outer membrane enzyme glycerol-3-phosphate acyltransferase esterifies an acyl-group to the sn-1 position of sn-glycerol 3-phosphate to form 1-acyl-sn-glycerol 3-phosphate (lysophosphatidic acid or LPA). Third, the enzyme 1-acyl-sn-glycerol-3-phosphate acyltransferase converts LPA into phosphatidic acid (PA or 1,2-diacyl-sn-glycerol 3-phosphate) by esterifying an acyl-group to the sn-2 position of the glycerol backbone. PA is then transferred to the inner mitochondrial membrane to continue cardiolipin synthesis. Fourth, magnesium-dependent phosphatidate cytidylyltransferase catalyzes the conversion of PA into CDP-diacylglycerol. Fifth, CDP-diacylglycerol--glycerol-3-phosphate 3-phosphatidyltransferase synthesizes phosphatidylglycerophosphate (PGP). Sixth, phosphatidylglycerophosphatase and protein-tyrosine phosphatase dephosphorylates PGP to form phosphatidylglycerol (PG). Last, cardiolipin synthase catalyzes the synthesis of cardiolipin by transferring a phosphatidyl group from a second CDP-diacylglycerol to PG. It requires a divalent metal cation cofactor.

Reactions among these elements:
1. Dihydroxyacetone phosphate + NADH => Glycerol 3-phosphate + NAD; catalyst: Glycerol-3-phosphate dehydrogenase [NAD(+)], cytoplasmic (GPD1)
2. Isododecanoyl-CoA + Glycerol 3-phosphate => Coenzyme A + LysoPA(i-12:0/0:0); catalyst: Glycerol-3-phosphate acyltransferase (GPAM)
3. LysoPA(i-12:0/0:0) + Isooctadecanoyl-CoA => PA(i-12:0/i-18:0) + Coenzyme A; catalyst: 1-Acyl-sn-glycerol-3-phosphate acyltransferase epsilon (AGPAT5)
4. Cytidine triphosphate + PA(i-12:0/i-18:0) => Pyrophosphate + CDP-DG(i-12:0/i-18:0); catalyst: Phosphatidate cytidylyltransferase 2 (CDS2)
5. CDP-DG(i-12:0/i-18:0) + Glycerol 3-phosphate => PGP(i-12:0/i-18:0) + Cytidine monophosphate; catalyst: CDP-diacylglycerol--glycerol-3-phosphate 3-phosphatidyltransferase, mitochondrial (PGS1)

Proteins:
Glycerol-3-phosphate dehydrogenase [NAD(+)], cytoplasmic (GPD1, P21695); 1-Acyl-sn-glycerol-3-phosphate acyltransferase epsilon (AGPAT5, Q9NUQ2); Phosphatidate cytidylyltransferase 2 (CDS2, O95674); CDP-diacylglycerol--glycerol-3-phosphate 3-phosphatidyltransferase, mitochondrial (PGS1, Q32NB8); Phosphatidylglycerophosphatase and protein-tyrosine phosphatase 1 (PTPMT1, Q8WUK0); Cardiolipin synthase (CRLS1, Q9UJA2); Glycerol-3-phosphate acyltransferase

Genes in the diagram:
GPAM

Metabolites:
CDP-DG(i-12:0/i-18:0); Coenzyme A; Cytidine monophosphate; Cytidine triphosphate; Dihydroxyacetone phosphate; Glycerol 3-phosphate; Hydrogen Ion; Isododecanoyl-CoA; Isooctadecanoyl-CoA; LysoPA(i-12:0/0:0); NAD; NADH; PA(i-12:0/i-18:0); PG(16:0/16:0); PGP(i-12:0/i-18:0); Phosphate; Pyrophosphate; Water

References:
PMID 16678169, PMID 21173190, PMID 22409430, PMID 18238778, PMID 16460752, PMID 24549054, PMID 7772607, PMID 14702039, PMID 17974005